AGORA2 Escherichia coli 95 0183: Fructose and mannose metabolism
Organism: Escherichia coli 95 0183
33 reactions and 59 genes.

reaction | equation | compartment | EC | gene rule | PMID
ADTLOR: Alditol:NADP+ 1-oxidoreductase | Glycitol + NADP+ <=> Aldose + H+ + NADPH | cytosol | - | WP_001186359.1 | -
ALDTLOR: Alditol:NAD+ 1-oxidoreductase | Glycitol + NAD+ <=> Aldose + H+ + NADH | cytosol | - | WP_001186359.1 | -
AGOR: alpha-D-Glucose:NADP+ 1-oxidoreductase | NADP+ + D-glucitol <=> D-glucose + H+ + NADPH | cytosol | - | WP_001186359.1 | -
XYLI2: xylose isomerase | D-glucose <=> D-Fructose | cytosol | 5.3.1.5 | (WP_001149589.1 or EC950183_RS04360) or (EC950183_RS01970 or WP_000789986.1) | -
DF2PP: D-Fructose 2-phosphate phosphatase | beta-D-Fructose 2-phosphate + H2O <=> D-Fructose + H+ + phosphate | cytosol | - | WP_001302045.1 | -
HEX7: Hexokinase (D-Fructose:ATP) | ATP + D-Fructose => ADP + D-Fructose 6-phosphate + H+ | cytosol | 2.7.1.1, 2.7.1.4 | - | -
ADP1P: ADP:D-fructose-6-phosphate 1-phosphotransferase | ADP + D-Fructose 6-phosphate <=> AMP + D-Fructose 1,6-bisphosphate + H+ | cytosol | - | WP_000621641.1 or WP_001300603.1 or EC950183_RS03310 | -
M1PD: mannitol-1-phosphate 5-dehydrogenase | D-Mannitol 1-phosphate + NAD+ <=> D-Fructose 6-phosphate + H+ + NADH | cytosol | 1.1.1.17 | (WP_071525045.1 or WP_000645404.1 or EC950183_RS04235 or WP_071593487.1) or (WP_071525045.1 or EC950183_RS04235 or WP_071593487.1 or WP_000645404.1) | -
MAN6PI: Mannose-6-Phosphate Isomerase | D-Mannose 6-phosphate <=> D-Fructose 6-phosphate | cytosol | 5.3.1.8 | WP_001170658.1 or EC950183_RS14945 or EC950183_RS12320 or EC950183_RS12405 | -
SBTPD: sorbitol-6-phosphate dehydrogenase | NAD+ + D-Sorbitol 6-phosphate <=> D-Fructose 6-phosphate + H+ + NADH | cytosol | 1.1.1.140 | (EC950183_RS08850 or EC950183_RS01995 or WP_001195421.1) or (WP_001195421.1 or EC950183_RS08850 or EC950183_RS01995) | -
KHK: Ketohexokinase | ATP + D-Fructose => ADP + D-Fructose 1-phosphate + H+ | cytosol | 2.7.1.3 | EC950183_RS02235 | -
FBA2: D-Fructose 1-Phosphate D-Glyceraldehyde-3-Phosphate-Lyase | D-Fructose 1-phosphate <=> Dihydroxyacetone phosphate + D-Glyceraldehyde | cytosol | 4.1.2.13 | (EC950183_RS07765 or EC950183_RS31380) or WP_000440775.1 | -
FCLPA: L-fuculose 1-phosphate aldolase | L-Fuculose 1-phosphate <=> Dihydroxyacetone phosphate + (S)-lactaldehyde | cytosol | 4.1.2.17 | EC950183_RS08400 or EC950183_RS06790 | -
RMPA: Rhamnulose-1-phosphate aldolase | L-Rhamnulose 1-phosphate <=> Dihydroxyacetone phosphate + (S)-lactaldehyde | cytosol | 4.1.2.19 | WP_001179721.1 or EC950183_RS02605 | -
TRIOK: Triokinase | ATP + D-Glyceraldehyde => ADP + Glyceraldehyde 3-phosphate + H+ | cytosol | 2.7.1.28 | EC950183_RS21640 or WP_001301934.1 or WP_000706350.1 | -
AMPGPH: alpha-D-mannosyl-3-phosphoglycerate phosphohydrolase | 2-(alpha-D-Mannosyl)-3-phosphoglycerate + H2O <=> H+ + 2(alpha-D-Mannosyl)-D-glycerate + phosphate | cytosol | - | WP_001303848.1 | -
ETLPT: ATP:erythritol 4-phosphotransferase | ATP + Erythritol <=> ADP + D-Erythritol 4-phosphate | cytosol | - | WP_000136788.1 or EC950183_RS02480 | -
FBP26: Fructose-2, 6-Bisphosphate 2-Phosphatase | beta-D-fructofuranose 2,6-bisphosphate(4-) + H2O => D-Fructose 6-phosphate + phosphate | cytosol | 3.1.3.46 | EC950183_RS21850 | -
FCI: L-fucose isomerase | L-fucose <=> L-fuculose | cytosol | 5.3.1.25 | EC950183_RS08390 or WP_001033898.1 | -
FCLK: L-fuculokinase | ATP + L-fuculose => ADP + L-Fuculose 1-phosphate + H+ | cytosol | 2.7.1.51 | WP_000808390.1 or EC950183_RS08385 | -
FK: Fucokinase | ATP + L-fucose => ADP + L-Fucose 1-phosphate + H+ | cytosol | 2.7.1.52 | EC950183_RS11435 or WP_000091263.1 | -
HEX4: Hexokinase (D-Mannose:ATP) | ATP + D-Mannose => ADP + H+ + D-Mannose 6-phosphate | cytosol | 2.7.1.1, 2.7.1.7 | - | -
PMANM: Phosphomannomutase | D-Mannose 1-phosphate <=> D-Mannose 6-phosphate | cytosol | 5.4.2.8 | EC950183_RS12325 or EC950183_RS12410 | -
MAN1PT2: Mannose-1-Phosphate Guanylyltransferase (GDP) | GDP + H+ + D-Mannose 1-phosphate => GDP-alpha-D-mannose(2-) + phosphate | cytosol | 2.7.7.22 | (EC950183_RS12320 or EC950183_RS12405) or (EC950183_RS12405 or EC950183_RS12320) | -
GMAND: GDP-D-Mannose Dehydratase | GDP-alpha-D-mannose(2-) => GDP-4-dehydro-6-deoxy-alpha-D-mannose(2-) + H2O | cytosol | 4.2.1.47 | WP_000048190.1 or EC950183_RS12390 or EC950183_RS12300 or WP_000169624.1 | -
GFUCS: GDP-L-Fucose Synthase | GDP-4-dehydro-6-deoxy-alpha-D-mannose(2-) + H+ + NADPH => GDP-L-fucose(2-) + NADP+ | cytosol | 1.1.1.271 | EC950183_RS12395 or EC950183_RS12305 | -
MANA4: Alpha-galactosidase (EC 3.2.1.22) | H2O + mannotriose (beta-1,4) <=> D-Galactose + Melibiose | cytosol | 3.2.1.22 | EC950183_RS01155 | -
MNLP: mannitol 1 phosphatase | H2O + D-Mannitol 1-phosphate => D-Mannitol + phosphate | cytosol | - | EC950183_RS18865 | -
RMI: L-rhamnose isomerase | L-Rhamnose <=> L-Rhamnulose | cytosol | 5.3.1.14 | (WP_001301857.1 or EC950183_RS02600) or (WP_001301857.1 or EC950183_RS02600) | -
RMK: rhamnulokinase | ATP + L-Rhamnulose => ADP + H+ + L-Rhamnulose 1-phosphate | cytosol | 2.7.1.5 | EC950183_RS02595 or WP_000144081.1 | -
SCALDOR: salicylaldehyde:NAD+ oxidoreductase | H2O + NAD+ + Salicylaldehyde <=> 2 H+ + NADH + Salicylic acid, o-Hydroxybenzoic acid | cytosol | - | WP_000799956.1 or EC950183_RS05450 | -
SRBL1PR: L-sorbose 1-phosphate reductase | NADPH + L-Sorbose 1-phosphate <=> NADP+ + D-Sorbitol 6-phosphate | cytosol | 1.1.1.- | WP_000858548.1 or EC950183_RS02020 | -
XYLOR: Xylitol:NADP+ oxidoreductase | NADP+ + xylitol <=> H+ + NADPH + aldehydo-D-xylose | cytosol | 1.1.1.179 | WP_001186359.1 | -